One subsystem of Vculicisfloridensis (maureencarey/paradigm), a genome-scale metabolic model of an organism or community that the file does not name: 4 reactions and 7 genes.
The model file names no subsystems; reactions are grouped by the subsystem or pathway that their identifiers have in BiGG, VMH, KEGG or MetaCyc, so a group may be only a fragment of its pathway.

1. Phosphatidylinositol 3-kinase, EC 2.7.1.137, 2.7.1.154
   ATP + 1-phosphatidyl-1D-myo-inositol(1-) → ADP + H+ + 1-phosphatidyl-1D-myo-inositol 3-phosphate(3-)  (cytoplasm)
   Genes: VCUG_00109

2. Phosphatidylinositol 3-phosphate 5-kinase, EC 2.7.1.150
   ATP + 1-phosphatidyl-1D-myo-inositol 3-phosphate(3-) → ADP + H+ + 1-phosphatidyl-1D-myo-inositol 3,5-bisphosphate(5-)  (cytoplasm)
   Genes: VCUG_00379 or VCUG_00577 or VCUG_01012 or VCUG_01170

3. Phosphatidylinositol-4,5-bisphosphate 5-phosphatase, EC 3.1.3.36
   H2O + Phosphatidylinositol 4,5-bisphosphate → 1-phosphatidyl-1D-myo-inositol 4-phosphate(3-) + Phosphate  (cytoplasm)
   Genes: VCUG_00391

4. Phosphatidylinositol 4,5-bisphosphate 3-kinase, EC 2.7.1.153
   ATP + Phosphatidylinositol 4,5-bisphosphate → ADP + H+ + 1-phosphatidyl-1D-myo-inositol 3,4,5-trisphosphate(7-)  (cytoplasm)
   Genes: VCUG_00867

Subsystem: Inositol phosphate metabolism